# Cysteine Biosynthesis (SMP0391821)

Organism: Neisseria subflava NJ9703
Category: Metabolite Pathway / Metabolic
Propagated by homology from SMP0000821

## Description
The pathway of cysteine biosynthesis is a two-step conversion starting from L-serine and yielding L-cysteine. L-serine biosynthesis is shown for context. L-cysteine can also be synthesized from sulfate derivatives. The process through L-serine involves a serine acetyltransferase that produces a O-acetylserine which reacts together with hydrogen sulfide through a cysteine synthase complex in order to produce L-cysteine and acetic acid. Hydrogen sulfide is produced from a sulfate. Sulfate reacts with sulfate adenylyltransferase to produce adenosine phosphosulfate. This compound in turn is phosphorylated through a adenylyl-sulfate kinase into a phosphoadenosine phosphosulfate which in turn reacts with a phosphoadenosine phosphosulfate reductase to produce a sulfite. The sulfite reacts with a sulfite reductase to produce the hydrogen sulfide. This pathway shows the second step of cysteine biosynthesis (at genetic level). Both cysteine synthase isozymes undergo the positive control by the cysteine-responsive transcription factor CysB. Only cysteine synthase A (CysK) forms a complex with serine acetyltransferase and it is the only cysteine synthase that is required for cell viability with cysteine-free medium. Cysteine synthases may also work as the sulfur scavenging systemfor sulfur starvation by taking sulfur off of L-cysteine.